De Novo Triacylglycerol Biosynthesis TG(18:1(9Z)/20:3(8Z,11Z,14Z)/22:4(7Z,10Z,13Z,16Z)) (SMP0033193, PW034095)

Organism: Homo sapiens
Category: Metabolic

Description
A triglyceride (TG, triacylglycerol, TAG, or triacylglyceride) is an ester derived from glycerol and three fatty acids. Triglycerides are the main constituents of body fat in humans and other animals, as well as vegetable fat. They are also present in the blood to enable the bidirectional transference of adipose fat and blood glucose from the liver, and are a major component of human skin oils. (Wikipedia) De novo biosynthesis of triglycerides is also known as the phosphatidic acid pathway, and it is mainly associated with the liver and adipose tissue. All membrane-localized enzymes are coloured dark green in the image. First, dihydroxyacetone phosphate (or glycerone phosphate) from glycolysis is used by the cytosolic enzyme glycerol-3-phosphate dehydrogenase [NAD(+)] to synthesize sn-glycerol 3-phosphate. Second, the mitochondrial outer membrane enzyme glycerol-3-phosphate acyltransferase esterifies an acyl-group to the sn-1 position of sn-glycerol 3-phosphate to form 1-acyl-sn-glycerol 3-phosphate (lysophosphatidic acid or LPA). The next three steps are localized to the endoplasmic reticulum membrane. The enzyme 1-acyl-sn-glycerol-3-phosphate acyltransferase converts LPA into phosphatidic acid (1,2-diacyl-sn-glycerol 3-phosphate) by esterifying an acyl-group to the sn-2 position of the glycerol backbone. Next, magnesium-dependent phosphatidate phosphatase catalyzes the conversion of phosphatidic acid into diacylglycerol. Last, the enzyme diacylglycerol O-acyltransferase synthesizes triacylglycerol from diacylglycerol and a fatty acyl-CoA.

Steps
1. NADH + Dihydroxyacetone phosphate + Hydrogen Ion => NAD + Glycerol 3-phosphate; enzyme: Glycerol-3-phosphate dehydrogenase [NAD(+)], cytoplasmic (GPD1)
2. Oleoyl-CoA + Glycerol 3-phosphate => Coenzyme A + LPA(18:1(9Z)/0:0); enzyme: Glycerol-3-phosphate acyltransferase 1, mitochondrial (GPAM)
3. LPA(18:1(9Z)/0:0) + Dihomo-gamma-Linolenoyl-CoA => Coenzyme A + PA(18:1(9Z)/20:3(8Z,11Z,14Z)); enzyme: 1-acyl-sn-glycerol-3-phosphate acyltransferase alpha (AGPAT1)
4. Water + PA(18:1(9Z)/20:3(8Z,11Z,14Z)) => DG(18:1(9Z)/20:3(8Z,11Z,14Z)/0:0) + Phosphate; enzyme: Phosphatidate phosphatase LPIN1 (LPIN1)
5. DG(18:1(9Z)/20:3(8Z,11Z,14Z)/0:0) + Adrenoyl-CoA => Coenzyme A + TG(18:1(9Z)/20:3(8Z,11Z,14Z)/22:4(7Z,10Z,13Z,16Z)); enzyme: Diacylglycerol O-acyltransferase 1 (DGAT1)

Linked pathways
Glycolysis via Dihydroxyacetone phosphate

Proteins
Glycerol-3-phosphate acyltransferase 1, mitochondrial (GPAM, Q9HCL2); Glycerol-3-phosphate dehydrogenase [NAD(+)], cytoplasmic (GPD1, P21695); 1-acyl-sn-glycerol-3-phosphate acyltransferase alpha (AGPAT1, Q99943); Diacylglycerol O-acyltransferase 1 (DGAT1, O75907); Phosphatidate phosphatase LPIN1 (LPIN1, Q14693)

Metabolites
Adrenoyl-CoA; Coenzyme A; DG(18:1(9Z)/20:3(8Z,11Z,14Z)/0:0); Dihomo-gamma-Linolenoyl-CoA; Dihydroxyacetone phosphate; Glycerol 3-phosphate; Hydrogen Ion; LPA(18:1(9Z)/0:0); NAD; NADH; Oleoyl-CoA; PA(18:1(9Z)/20:3(8Z,11Z,14Z)); Phosphate; TG(18:1(9Z)/20:3(8Z,11Z,14Z)/22:4(7Z,10Z,13Z,16Z)); Water

References
PMID 18238778, PMID 21873652, PMID 16214399, PMID 8944226, PMID 24549054, PMID 7772607, PMID 14702039, PMID 17974005